# Folate transport and metabolism - Thermosynechococcus sp. TA-1
KEGG pathway they04981
Organism: Thermosynechococcus sp. TA-1 (Prokaryotes > Bacteria > Cyanobacteriota > Thermosynechococcus)
Projected from a reference pathway through KEGG orthologs, so not all of it need apply to this organism.
Only part of this genome's gene assignments is listed here.
Class: Organismal Systems > Digestive system

Genes
  metH (JW907_02250): 5-methyltetrahydrofolate--homocysteine methyltransferase [K00548; EC 2.1.1.13]
  JW907_08065: serine hydroxymethyltransferase [K00600; EC 2.1.2.1]
